AGORA2 Salmonella enterica subsp enterica serovar Enteritidis str 648901 16 16: Heme synthesis
Organism: Salmonella enterica subsp enterica serovar Enteritidis str 648901 16 16
9 reactions and 11 genes.

reaction | equation | compartment | EC | gene rule | PMID
Ferrochelatase, Cytosol | Fe2+ + Protoporphyrin -> 2 H+ + Protoheme | cytosol | - | SEEE1616_RS31815 | -
Heme O synthase | Farnesyl diphosphate + H2O + Protoheme -> Heme O + Diphosphate | cytosol | 2.5.1.- | SEEE1616_RS32040 | -
glutamate-1-semialdehyde aminotransferase | L-Glutamate 1-semialdehyde <-> 5-Amino-4-oxopentanoate | cytosol | 5.4.3.8 | SEEE1616_RS35150 | -
Porphobilinogen Synthase | 2 5-Amino-4-oxopentanoate -> 2 H2O + H+ + Porphobilinogen | cytosol | 4.2.1.24 | SEEE1616_RS32375 | -
Hydroxymethylbilane Synthase | H2O + 4 Porphobilinogen -> Hydroxymethylbilane + 4 Ammonium | cytosol | 2.5.1.61, 4.3.1.8 | SEEE1616_RS34135 | -
Uroporphyrinogen-Iii Synthase | Hydroxymethylbilane -> H2O + Uroporphyrinogen III | cytosol | 4.2.1.75 | (SEEE1616_RS34140 or WP_000025494.1) or (WP_001272703.1 or SEEE1616_RS32385) | -
Uroporphyrinogen Decarboxylase (Uroporphyrinogen Iii) | 4 H+ + Uroporphyrinogen III -> 4 CO2 + Coproporphyrinogen III | cytosol | 4.1.1.37 | SEEE1616_RS31550 | -
Coproporphyrinogen Oxidase (O2 Required) | Coproporphyrinogen III + 2 H+ + O2 -> 2 CO2 + 2 H2O + Protoporphyrinogen IX | cytosol | 1.3.3.3 | SEEE1616_RS47145 | -
uroporphyrinogen decarboxylase (uroporphyrinogen I) | UroporphyrinogenI + 4 H+ -> 4 CO2 + Coproporphyrinogen I | cytosol | 4.1.1.37 | SEEE1616_RS31550 | -

Genes: SEEE1616_RS47145, SEEE1616_RS31815, SEEE1616_RS35150, SEEE1616_RS32040, SEEE1616_RS34135, SEEE1616_RS32375, SEEE1616_RS34140, WP_000025494.1, WP_001272703.1, SEEE1616_RS32385, SEEE1616_RS31550